One subsystem of output_pathwaytools_IAI1 (PaulineGHG/aucomana), a genome-scale metabolic model of an organism or community that the file does not name: 9 reactions and 8 genes.

- H+ + 2-C-methyl-D-erythritol 4-phosphate + CTP → 4-(cytidine 5'-diphospho)-2-C-methyl-D-erythritol + diphosphate in the cytosol. 4-diphosphocytidyl-2C-methyl-D-erythritol synthase, encoded by ECIAI1_2848.
- 4-(cytidine 5'-diphospho)-2-C-methyl-D-erythritol + ATP → H+ + 2-phospho-4-(cytidine 5'-diphospho)-2-C-methyl-D-erythritol + ADP in the cytosol. 4-diphosphocytidyl-2-C-methylerythritol kinase, encoded by ECIAI1_1229.
- 2-phospho-4-(cytidine 5'-diphospho)-2-C-methyl-D-erythritol → 2-C-methyl-D-erythritol-2,4-cyclodiphosphate + CMP in the cytosol. 2C-methyl-D-erythritol 2,4-cyclodiphosphate synthase, encoded by ECIAI1_2847.
- 2-C-methyl-D-erythritol-2,4-cyclodiphosphate + 2 a reduced ferredoxin [iron-sulfur] cluster + H+ → (E)-4-hydroxy-3-methylbut-2-en-1-yl diphosphate + 2 an oxidized ferredoxin [iron-sulfur] cluster + H2O in the cytosol. 1-hydroxy-2-methyl-2-(E)-butenyl 4-diphosphate synthase, encoded by ECIAI1_2567.
- (E)-4-hydroxy-3-methylbut-2-en-1-yl diphosphate + 2 a reduced ferredoxin [iron-sulfur] cluster + 2 H+ → isopentenyl diphosphate + 2 an oxidized ferredoxin [iron-sulfur] cluster + H2O in the cytosol. 1-hydroxy-2-methyl-2-(E)-butenyl 4-diphosphate reductase, 4Fe-4S protein, encoded by ECIAI1_0030.
- isopentenyl diphosphate ⇌ prenyl diphosphate in the cytosol. isopentenyl diphosphate isomerase, encoded by ECIAI1_3008.
- (E)-4-hydroxy-3-methylbut-2-en-1-yl diphosphate + 2 a reduced ferredoxin [iron-sulfur] cluster + 2 H+ → prenyl diphosphate + 2 an oxidized ferredoxin [iron-sulfur] cluster + H2O in the cytosol. 1-hydroxy-2-methyl-2-(E)-butenyl 4-diphosphate reductase, 4Fe-4S protein, encoded by ECIAI1_0030.
- 2-C-methyl-D-erythritol 4-phosphate + NADP+ ⇌ 1-deoxy-D-xylulose 5-phosphate + NADPH + H+ in the cytosol. 1-deoxy-D-xylulose 5-phosphate reductoisomerase, encoded by ECIAI1_0171.
- H+ + pyruvate + D-glyceraldehyde 3-phosphate → 1-deoxy-D-xylulose 5-phosphate + CO2 in the cytosol. 1-deoxyxylulose-5-phosphate synthase, thiamine-requiring, FAD-requiring, encoded by ECIAI1_0420.

Subsystem: methylerythritol phosphate pathway II